BiGGr 562_28203: Folate Metabolism
Organism: Escherichia coli (genome 562.28203)
9 reactions and 10 genes.
The model file names no subsystems; reactions are grouped by the subsystem or pathway that their identifiers have in BiGG, VMH, KEGG or MetaCyc, so a group may be only a fragment of its pathway.

reaction | equation | compartment | EC | gene rule | PMID
formyltetrahydrofolate deformylase | (6R)-10-formyltetrahydrofolate(2-) + H2O => formate + hydron + (6S)-5,6,7,8-tetrahydrofolate(2-) | cytosol | 3.5.1.10 | KMDMHLFH_01344 | -
formate-tetrahydrofolate ligase | ATP(4-) + formate + (6S)-5,6,7,8-tetrahydrofolate(2-) => (6R)-10-formyltetrahydrofolate(2-) + ADP(3-) + phosphate | cytosol | 6.3.4.3 | - | -
methenyltetrahydrofolate cyclohydrolase | H2O + (6R)-5,10-methenyltetrahydrofolate <=> (6R)-10-formyltetrahydrofolate(2-) + hydron | cytosol | 1.5.1.15, 3.5.4.9 | KMDMHLFH_00572 | -
5,10-methylenetetrahydrofolate reductase (NADH) | 2 hydron + (6R)-5,10-methylenetetrahydrofolate(2-) + NADH(2-) => 5-Methyltetrahydrofolate + NAD(1-) | cytosol | - | KMDMHLFH_04229 | -
Glycine Cleavage System | glycine + NAD(1-) + (6S)-5,6,7,8-tetrahydrofolate(2-) => CO2 + (6R)-5,10-methylenetetrahydrofolate(2-) + NADH(2-) + ammonium | cytosol | 1.4.4.2, 1.8.1.4, 2.1.2.10 | KMDMHLFH_03004 and KMDMHLFH_03003 and KMDMHLFH_00125 and KMDMHLFH_03005 | -
methylenetetrahydrofolate dehydrogenase (NADP) | (6R)-5,10-methylenetetrahydrofolate(2-) + NADP(3-) <=> (6R)-5,10-methenyltetrahydrofolate + NADPH(4-) | cytosol | 1.5.1.5 | KMDMHLFH_00572 | -
Aminomethyltransferase | H2O + (6R)-5,10-methenyltetrahydrofolate => (6S)-5-formyltetrahydrofolate(2-) + hydron | cytosol | 2.1.2.10 | KMDMHLFH_02599 | -
Aminomethyltransferase | (6S)-5-formyltetrahydrofolate(2-) + hydron => H2O + (6R)-5,10-methenyltetrahydrofolate | cytosol | - | KMDMHLFH_03011 | -
Glycolaldehyde dehydrogenase | (Z)-1,2-ethenediol + H2O + NAD(1-) => glycolate + 2 hydron + NADH(2-) | cytosol | 1.2.1.21 | KMDMHLFH_01481 | -